AGORA2 Salmonella enterica subsp enterica serovar Enteritidis str 648901 16 16: Nitrogen metabolism
Organism: Salmonella enterica subsp enterica serovar Enteritidis str 648901 16 16
4 reactions and 4 genes.

1. NADH:hydroxylamine oxidoreductase (HAMNOR)
   H2O + NAD+ + Ammonium ⇌ 2 H+ + Hydroxylamine + NADH  (cytosol)
   Genes: WP_000458786.1 or SEEE1616_RS35495

2. nitric oxide dioxygenase (NODOx), EC 1.14.12.17
   NADH + 2 Nitric oxide + 2 O2 → H+ + NAD+ + 2 Nitrate  (cytosol)
   Genes: 984234.3.458_88.peg
   MetaNetX MNXR3849

3. nitric oxide dioxygenase (NODOy), EC 1.14.12.17
   NADPH + 2 Nitric oxide + 2 O2 → H+ + NADP+ + 2 Nitrate  (cytosol)
   Genes: 984234.3.458_88.peg
   MetaNetX MNXR3850

4. Ureidoglycolate hydrolase (UGLYCH), EC 3.5.3.19
   H2O + 2 H+ + (-)-Ureidoglycolate → CO2 + glyoxylate + 2 Ammonium  (cytosol)
   Genes: SEEE1616_RS31690
   MetaNetX MNXR84388